486.36 (emmamglass/PATHGENN): Nitrotoluene degradation
Organism: Neisseria lactamica
3 reactions and 1 gene.
The model file names no subsystems; reactions are grouped by the subsystem or pathway that their identifiers have in BiGG, VMH, KEGG or MetaCyc, so a group may be only a fragment of its pathway.
Gene identifiers with a prefix, such as png:PNIG_a1597, appear to be sequence matches in KEGG and can belong to other species.

1. rxn07804 (rxn07804_c), EC 1.-.-.-
   Trinitrotoluene + 2 NADPH + 2 H+ ⇌ 4-Hydroxylamino-2,6-dinitrotoluene + H2O + 2 NADP  (cytosol)
   Genes: png:PNIG_a1597

2. rxn07807 (rxn07807_c), EC 1.-.-.-
   2 NADH + 2 H+ + Trinitrotoluene ⇌ H2O + 2 NAD + 4-Hydroxylamino-2,6-dinitrotoluene  (cytosol)
   Genes: png:PNIG_a1597

3. rxn07832 (rxn07832_c), EC 1.-.-.-
   2 NADH + 2 H+ + Trinitrotoluene ⇌ 2-Hydroxylamino-4,6-dinitrotoluene + H2O + 2 NAD  (cytosol)
   Genes: png:PNIG_a1597